purine nucleobases degradation I (anaerobic) in an organism that the file does not name
Subsystem of halo_metacyc_kegg (Halo-GEM), a genome-scale metabolic model of an organism that the file does not name. It holds 7 reactions and 15 genes.

reaction | equation | compartment | EC | gene rule | PMID
METHENYLTHFCYCLOHYDRO-RXN: methenyltetrahydrofolate cyclohydrolase;methenyl tetrahydrofolate cyclohydrolase;5,10-methenyl-tetrahydropteroyl-[gamma-Glu] 5-hydrolase (decyclizing);5,10-methenyltetrahydrofolate 5-hydrolase (decyclizing) | 5-10-METHENYL-THF-GLU-N + H2O <-> FORMYL-THF-GLU-N + H+ | system | 3.5.4.9 | TD01GL000567 or TD01GL001900 | -
FORMYLTHFDEFORMYL-RXN: 10-formyltetrahydrofolate hydrolase;formyltetrahydrofolate deformylase | FORMYL-THF-GLU-N + H2O -> formate + H+ + H4PteGlun | system | 3.5.1.10 | TD01GL000428 or TD01GL000566 or TD01GL001675 | -
1.2.1.2-RXN: NAD-dependent formate dehydrogenase;NAD+-dependent formate dehydrogenase | formate + NAD+ <-> CO2 + NADH | system | 1.17.1.9 | TD01GL000419 or TD01GL000420 | -
ACETATEKIN-RXN: acetate kinase | acetate + ATP <-> acetyl phosphate + ADP | system | 2.7.2.15, 2.7.2.1 | TD01GL000937 or TD01GL002065 | -
GUANINE-DEAMINASE-RXN: guanine deaminase | guanine + H+ + H2O -> ammonium + xanthine | system | 3.5.4.3 | TD01GL000346 or TD01GL001709 | -
RXN0-901: xanthine dehydrogenase;xanthine:NAD+ oxidoreductase | NAD+ + H2O + xanthine <-> NADH + H+ + urate | system | 1.17.1.4 | TD01GL000347 or TD01GL001711 or TD01GL001712 or TD01GL000348 | -
RXN-7682: hypoxanthine dehydrogenase;hypoxanthine hydroxylase | hypoxanthine + NAD+ + H2O -> NADH + H+ + xanthine | system | 1.17.1.4 | TD01GL000347 or TD01GL001711 or TD01GL001712 or TD01GL000348 | -